A KEGG organism pathway
Organism: Lacticaseibacillus rhamnosus LOCK900 (Prokaryotes > Bacteria > Bacilli > Lacticaseibacillus) (part 1 of 2)
Genes are placed on KEGG's reference pathway by orthology. The organism may not use every step.

[Reaction sequence 1]
1) 5-Phospho-alpha-D-ribose 1-diphosphate <=> 1-(5-Phospho-D-ribosyl)-ATP. 1-(5-Phospho-D-ribosyl)-ATP + Diphosphate <=> ATP + 5-Phospho-alpha-D-ribose 1-diphosphate (R01071, EC 2.4.2.17). Catalysed by ATP phosphoribosyltransferase: LOCK900_1417; ATP phosphoribosyltransferase regulatory subunit: LOCK900_1418.
2) 1-(5-Phospho-D-ribosyl)-ATP <=> Phosphoribosyl-AMP. 1-(5-Phospho-D-ribosyl)-ATP + H2O <=> Phosphoribosyl-AMP + Diphosphate (R04035, EC 3.6.1.31). Catalysed by phosphoribosyl-ATP pyrophosphohydrolase: LOCK900_1410.
3) Phosphoribosyl-AMP <=> 5-(5-Phospho-D-ribosylaminoformimino)-1-(5-phosphoribosyl)-imidazole-4-carboxamide. Phosphoribosyl-AMP + H2O <=> 5-(5-Phospho-D-ribosylaminoformimino)-1-(5-phosphoribosyl)-imidazole-4-carboxamide (R04037, EC 3.5.4.19). Catalysed by phosphoribosyl-AMP cyclohydrolase: LOCK900_1411.
4) 5-(5-Phospho-D-ribosylaminoformimino)-1-(5-phosphoribosyl)-imidazole-4-carboxamide <=> N-(5'-Phospho-D-1'-ribulosylformimino)-5-amino-1-(5''-phospho-D-ribosyl)-4-imidazolecarboxamide (R04640, EC 5.3.1.16). Catalysed by phosphoribosylformimino-5-aminoimidazole carboxamide ribotide isomerase: LOCK900_1413.
5) N-(5'-Phospho-D-1'-ribulosylformimino)-5-amino-1-(5''-phospho-D-ribosyl)-4-imidazolecarboxamide <=> D-erythro-1-(Imidazol-4-yl)glycerol 3-phosphate. N-(5'-Phospho-D-1'-ribulosylformimino)-5-amino-1-(5''-phospho-D-ribosyl)-4-imidazolecarboxamide + L-Glutamine <=> D-erythro-1-(Imidazol-4-yl)glycerol 3-phosphate + 1-(5'-Phosphoribosyl)-5-amino-4-imidazolecarboxamide + L-Glutamate (R04558, EC 4.3.2.10). Catalysed by imidazole glycerol-phosphate synthase subunit HisF: LOCK900_1412; imidazole glycerol-phosphate synthase subunit HisH: LOCK900_1414.
6) D-erythro-1-(Imidazol-4-yl)glycerol 3-phosphate <=> 3-(Imidazol-4-yl)-2-oxopropyl phosphate. D-erythro-1-(Imidazol-4-yl)glycerol 3-phosphate <=> 3-(Imidazol-4-yl)-2-oxopropyl phosphate + H2O (R03457, EC 4.2.1.19). Catalysed by imidazoleglycerol-phosphate dehydratase: LOCK900_1415.
7) 3-(Imidazol-4-yl)-2-oxopropyl phosphate <=> L-Histidinol phosphate. L-Histidinol phosphate + 2-Oxoglutarate <=> 3-(Imidazol-4-yl)-2-oxopropyl phosphate + L-Glutamate (R03243, EC 2.6.1.9). Catalysed by histidinol-phosphate aminotransferase: LOCK900_1409, LOCK900_1419.
8) L-Histidinol phosphate <=> L-Histidinol. L-Histidinol phosphate + H2O <=> L-Histidinol + Orthophosphate (R03013, EC 3.1.3.15). Catalysed by histidinol-phosphatase (PHP family): LOCK900_1189.
9) L-Histidinol <=> L-Histidinal. L-Histidinol + NAD+ <=> L-Histidinal + NADH + H+ (R03012, EC 1.1.1.23). Catalysed by histidinol dehydrogenase: LOCK900_1416.
10) L-Histidinal <=> L-Histidine. L-Histidinal + H2O + NAD+ <=> L-Histidine + NADH + H+ (R01163, EC 1.1.1.23). Catalysed by histidinol dehydrogenase: LOCK900_1416.

[Reaction sequence 2]
1) L-Aspartate <=> 4-Phospho-L-aspartate. ATP + L-Aspartate <=> ADP + 4-Phospho-L-aspartate (R00480, EC 2.7.2.4). Catalysed by aspartate kinase: LOCK900_0099, LOCK900_2117.
2) 4-Phospho-L-aspartate <=> L-Aspartate 4-semialdehyde. L-Aspartate 4-semialdehyde + Orthophosphate + NADP+ <=> 4-Phospho-L-aspartate + NADPH + H+ (R02291, EC 1.2.1.11). Catalysed by aspartate-semialdehyde dehydrogenase: LOCK900_0101.
3) L-Aspartate 4-semialdehyde <=> L-Homoserine. L-Homoserine + NAD+ <=> L-Aspartate 4-semialdehyde + NADH + H+ (R01773, EC 1.1.1.3). Catalysed by homoserine dehydrogenase: LOCK900_2116. Alternatively: L-Homoserine + NADP+ <=> L-Aspartate 4-semialdehyde + NADPH + H+ (R01775, EC 1.1.1.3). Catalysed by homoserine dehydrogenase: LOCK900_2116.
4) L-Homoserine <=> O-Phospho-L-homoserine. ATP + L-Homoserine <=> ADP + O-Phospho-L-homoserine (R01771, EC 2.7.1.39). Catalysed by homoserine kinase: LOCK900_2114.
5) O-Phospho-L-homoserine <=> L-Threonine. O-Phospho-L-homoserine + H2O <=> L-Threonine + Orthophosphate (R01466, EC 4.2.3.1). Catalysed by threonine synthase: LOCK900_2115.

[Reaction sequence 3]
1) D-Glucose 1-phosphate <=> dTDP-glucose. dTTP + D-Glucose 1-phosphate <=> Diphosphate + dTDP-glucose (R02328, EC 2.7.7.24). Catalysed by glucose-1-phosphate thymidylyltransferase: LOCK900_1992.
2) dTDP-glucose <=> dTDP-4-oxo-6-deoxy-D-glucose. dTDP-glucose <=> dTDP-4-oxo-6-deoxy-D-glucose + H2O (R06513, EC 4.2.1.46). Catalysed by dTDP-glucose 4,6-dehydratase: LOCK900_1990.
3) dTDP-4-oxo-6-deoxy-D-glucose <=> dTDP-4-dehydro-beta-L-rhamnose (R06514, EC 5.1.3.13). Catalysed by dTDP-4-dehydrorhamnose 3,5-epimerase: LOCK900_0092, LOCK900_1991.
4) dTDP-4-dehydro-beta-L-rhamnose <=> dTDP-L-rhamnose. dTDP-L-rhamnose + NADP+ <=> dTDP-4-dehydro-beta-L-rhamnose + NADPH + H+ (R02777, EC 1.1.1.133). Catalysed by dTDP-4-dehydrorhamnose reductase: LOCK900_1989.

[Reaction sequence 4]
1) Dimethylallyl diphosphate + Isopentenyl diphosphate <=> Geranyl diphosphate. Dimethylallyl diphosphate + Isopentenyl diphosphate <=> Diphosphate + Geranyl diphosphate (R01658, EC 2.5.1.1). Catalysed by geranylgeranyl diphosphate synthase, type II: LOCK900_1623.
2) Geranyl diphosphate + Isopentenyl diphosphate <=> trans,trans-Farnesyl diphosphate. Geranyl diphosphate + Isopentenyl diphosphate <=> Diphosphate + trans,trans-Farnesyl diphosphate (R02003, EC 2.5.1.10). Catalysed by geranylgeranyl diphosphate synthase, type II: LOCK900_1623.
3) trans,trans-Farnesyl diphosphate + Isopentenyl diphosphate <=> Geranylgeranyl diphosphate. trans,trans-Farnesyl diphosphate + Isopentenyl diphosphate <=> Diphosphate + Geranylgeranyl diphosphate (R02061, EC 2.5.1.29). Catalysed by geranylgeranyl diphosphate synthase, type II: LOCK900_1623.

[Reaction sequence 5]
1) L-Serine <=> O-Acetyl-L-serine. L-Serine + Acetyl-CoA <=> O-Acetyl-L-serine + CoA (R00586, EC 2.3.1.30). Catalysed by serine O-acetyltransferase: LOCK900_0521.
2) O-Acetyl-L-serine + Hydrogen sulfide <=> L-Cysteine. O-Acetyl-L-serine + Hydrogen sulfide <=> L-Cysteine + Acetate (R00897, EC 2.5.1.47). Catalysed by cysteine synthase: LOCK900_0522.

[Reaction sequence 6 (genes listed for only part of it)]
1) L-Aspartate <=> 4-Phospho-L-aspartate. Reaction R00480 (LOCK900_0099, LOCK900_2117), as in step 1 of reaction sequence 2.
2) 4-Phospho-L-aspartate <=> L-Aspartate 4-semialdehyde. Reaction R02291 (LOCK900_0101), as in step 2 of reaction sequence 2.
3) L-Aspartate 4-semialdehyde <=> (2S,4S)-4-Hydroxy-2,3,4,5-tetrahydrodipicolinate. L-Aspartate 4-semialdehyde + Pyruvate <=> (2S,4S)-4-Hydroxy-2,3,4,5-tetrahydrodipicolinate + H2O (R10147, EC 4.3.3.7). Catalysed by 4-hydroxy-tetrahydrodipicolinate synthase: LOCK900_0094, LOCK900_0443.
4) (2S,4S)-4-Hydroxy-2,3,4,5-tetrahydrodipicolinate <=> 2,3,4,5-Tetrahydrodipicolinate. 2,3,4,5-Tetrahydrodipicolinate + NAD+ + H2O <=> (2S,4S)-4-Hydroxy-2,3,4,5-tetrahydrodipicolinate + NADH + H+ (R04198, EC 1.17.1.8). Catalysed by 4-hydroxy-tetrahydrodipicolinate reductase: LOCK900_0093. Alternatively: 2,3,4,5-Tetrahydrodipicolinate + NADP+ + H2O <=> (2S,4S)-4-Hydroxy-2,3,4,5-tetrahydrodipicolinate + NADPH + H+ (R04199, EC 1.17.1.8). Catalysed by 4-hydroxy-tetrahydrodipicolinate reductase: LOCK900_0093.
5) 2,3,4,5-Tetrahydrodipicolinate <=> LL-2,6-Diaminoheptanedioate. Reaction R07613. No gene is listed for this step.
6) LL-2,6-Diaminoheptanedioate <=> meso-2,6-Diaminoheptanedioate (R02735, EC 5.1.1.7). Catalysed by diaminopimelate epimerase: LOCK900_0100.
7) meso-2,6-Diaminoheptanedioate <=> L-Lysine. meso-2,6-Diaminoheptanedioate <=> L-Lysine + CO2 (R00451, EC 4.1.1.20). Catalysed by diaminopimelate decarboxylase: LOCK900_0098.

[Reaction sequence 7 (genes listed for only part of it)]
1) Acetyl-CoA <=> Acetoacetyl-CoA. 2 Acetyl-CoA <=> CoA + Acetoacetyl-CoA (R00238, EC 2.3.1.9). Catalysed by acetyl-CoA C-acetyltransferase: LOCK900_1781.
2) Acetoacetyl-CoA + Acetyl-CoA <=> (S)-3-Hydroxy-3-methylglutaryl-CoA. (S)-3-Hydroxy-3-methylglutaryl-CoA + CoA <=> Acetyl-CoA + H2O + Acetoacetyl-CoA (R01978, EC 2.3.3.10). Catalysed by hydroxymethylglutaryl-CoA synthase: LOCK900_1779.
3) (S)-3-Hydroxy-3-methylglutaryl-CoA <=> (R)-Mevalonate. Reaction R02082. No gene is listed for this step.
4) (R)-Mevalonate <=> (R)-5-Phosphomevalonate. ATP + (R)-Mevalonate <=> ADP + (R)-5-Phosphomevalonate (R02245, EC 2.7.1.36). Catalysed by mevalonate kinase: LOCK900_1471.
5) (R)-5-Phosphomevalonate <=> (R)-5-Diphosphomevalonate. ATP + (R)-5-Phosphomevalonate <=> ADP + (R)-5-Diphosphomevalonate (R03245, EC 2.7.4.2). Catalysed by phosphomevalonate kinase: LOCK900_1028.
6) (R)-5-Diphosphomevalonate <=> Isopentenyl diphosphate. ATP + (R)-5-Diphosphomevalonate <=> ADP + Orthophosphate + Isopentenyl diphosphate + CO2 (R01121, EC 4.1.1.33). Catalysed by diphosphomevalonate decarboxylase: LOCK900_1472.
7) Isopentenyl diphosphate <=> Dimethylallyl diphosphate (R01123, EC 5.3.3.2). Catalysed by isopentenyl-diphosphate Delta-isomerase: LOCK900_1473.

[Reaction sequence 8 (genes listed for only part of it)]
1) Chorismate <=> Anthranilate. Reaction R00985 or R00986. No gene is listed for this step.
2) Anthranilate <=> N-(5-Phospho-D-ribosyl)anthranilate. N-(5-Phospho-D-ribosyl)anthranilate + Diphosphate <=> Anthranilate + 5-Phospho-alpha-D-ribose 1-diphosphate (R01073, EC 2.4.2.18). Catalysed by anthranilate phosphoribosyltransferase: LOCK900_0086.
3) N-(5-Phospho-D-ribosyl)anthranilate <=> 1-(2-Carboxyphenylamino)-1-deoxy-D-ribulose 5-phosphate (R03509, EC 5.3.1.24). Catalysed by phosphoribosylanthranilate isomerase: LOCK900_0084.
4) 1-(2-Carboxyphenylamino)-1-deoxy-D-ribulose 5-phosphate <=> Indoleglycerol phosphate. 1-(2-Carboxyphenylamino)-1-deoxy-D-ribulose 5-phosphate <=> Indoleglycerol phosphate + CO2 + H2O (R03508, EC 4.1.1.48). Catalysed by indole-3-glycerol phosphate synthase: LOCK900_0085.
5) Indoleglycerol phosphate <=> L-Tryptophan. L-Serine + Indoleglycerol phosphate <=> L-Tryptophan + D-Glyceraldehyde 3-phosphate + H2O (R02722, EC 4.2.1.20). Catalysed by tryptophan synthase alpha chain: LOCK900_0082; tryptophan synthase beta chain: LOCK900_0083.

[Reaction sequence 9 (genes listed for only part of it)]
1) Ammonia <=> L-Glutamine. ATP + L-Glutamate + Ammonia <=> ADP + Orthophosphate + L-Glutamine (R00253, EC 6.3.1.2). Catalysed by glutamine synthetase: LOCK900_0497, LOCK900_1641.
2) L-Glutamine <=> Carbamoyl phosphate. 2 ATP + L-Glutamine + HCO3- + H2O <=> 2 ADP + Orthophosphate + L-Glutamate + Carbamoyl phosphate (R00575, EC 6.3.5.5). Catalysed by carbamoyl-phosphate synthase large subunit: LOCK900_1429; carbamoyl-phosphate synthase small subunit: LOCK900_1430.
3) Carbamoyl phosphate <=> L-Citrulline. Reaction R01398. No gene is listed for this step.
4) L-Citrulline <=> N-(L-Arginino)succinate. ATP + L-Citrulline + L-Aspartate <=> AMP + Diphosphate + N-(L-Arginino)succinate (R01954, EC 6.3.4.5). Catalysed by argininosuccinate synthase: LOCK900_2807.
5) N-(L-Arginino)succinate <=> L-Arginine. N-(L-Arginino)succinate <=> Fumarate + L-Arginine (R01086, EC 4.3.2.1). Catalysed by argininosuccinate lyase: LOCK900_2808.
6) L-Arginine <=> CO2 + Ammonia. Reaction R13308. No gene is listed for this step.

[Reaction sequence 10 (genes listed for only part of it)]
1) D-Glucose 1-phosphate <=> ADP-glucose. ATP + D-Glucose 1-phosphate <=> Diphosphate + ADP-glucose (R00948, EC 2.7.7.27). Catalysed by glucose-1-phosphate adenylyltransferase: LOCK900_1976, LOCK900_1977.
2) ADP-glucose <=> Amylose. ADP-glucose + Amylose <=> ADP + Amylose (R02421, EC 2.4.1.21). Catalysed by starch synthase: LOCK900_1975.
3) Amylose <=> Starch (R02110, EC 2.4.1.18). Catalysed by 1,4-alpha-glucan branching enzyme: LOCK900_1978.
4) Starch <=> Maltodextrin. Reaction R11261. No gene is listed for this step.
5) Maltodextrin <=> 1-alpha-D-[(1->4)-alpha-D-Glucosyl](n-1)-alpha-D-glucopyranoside. Reaction R01824. No gene is listed for this step.
6) 1-alpha-D-[(1->4)-alpha-D-Glucosyl](n-1)-alpha-D-glucopyranoside <=> alpha,alpha-Trehalose. Reaction R11256. No gene is listed for this step.

[Further reactions]
  (S)-3-Hydroxy-3-methylglutaryl-CoA <=> (R)-Mevalonate. (R)-Mevalonate + CoA + 2 NAD+ <=> (S)-3-Hydroxy-3-methylglutaryl-CoA + 2 NADH + 2 H+ (R02081, EC 1.1.1.88). Catalysed by hydroxymethylglutaryl-CoA reductase: LOCK900_1780.
  Pyruvate <=> (S)-2-Acetolactate. (S)-2-Acetolactate + CO2 <=> 2 Pyruvate (R00226, EC 2.2.1.6). Catalysed by acetolactate synthase I/II/III large subunit: LOCK900_1845.
  3-Methyl-2-oxobutanoic acid <=> L-Valine. L-Valine + 2-Oxoglutarate <=> 3-Methyl-2-oxobutanoic acid + L-Glutamate (R01214, EC 2.6.1.42). Catalysed by branched-chain amino acid aminotransferase: LOCK900_1979.
  2-Oxobutanoate <=> (S)-2-Aceto-2-hydroxybutanoate. Pyruvate + 2-Oxobutanoate <=> (S)-2-Aceto-2-hydroxybutanoate + CO2 (R08648, EC 2.2.1.6). Catalysed by acetolactate synthase I/II/III large subunit: LOCK900_1845.
  (S)-3-Methyl-2-oxopentanoic acid <=> L-Isoleucine. L-Isoleucine + 2-Oxoglutarate <=> (S)-3-Methyl-2-oxopentanoic acid + L-Glutamate (R02199, EC 2.6.1.42). Catalysed by branched-chain amino acid aminotransferase: LOCK900_1979.
  Coproporphyrinogen III <=> Protoporphyrinogen IX. Coproporphyrinogen III + 2 S-Adenosyl-L-methionine <=> Protoporphyrinogen IX + 2 CO2 + 2 L-Methionine + 2 5'-Deoxyadenosine (R06895, EC 1.3.98.3). Catalysed by oxygen-independent coproporphyrinogen III oxidase: LOCK900_1551.
  Protoporphyrin <=> Heme. Protoporphyrin + Fe2+ <=> Heme + 2 H+ (R00310, EC 4.98.1.1). Catalysed by protoporphyrin/coproporphyrin ferrochelatase: LOCK900_1929.
  2-Phosphoglycolate <=> Glycolate. 2-Phosphoglycolate + H2O <=> Glycolate + Orthophosphate (R01334, EC 3.1.3.18). Catalysed by phosphoglycolate phosphatase: LOCK900_0684.
  Glycolate + Oxygen <=> Glyoxylate + Hydrogen peroxide (R00475, EC 1.1.3.15). Catalysed by glycolate dehydrogenase FAD-linked subunit: LOCK900_2288.
  Glyoxylate + L-Glutamate <=> 2-Oxoglutarate + Glycine. Glycine + 2-Oxoglutarate <=> Glyoxylate + L-Glutamate (R00372, EC 2.6.1.-). Catalysed by 2-aminoadipate transaminase: LOCK900_2638.
  Glycine <=> L-Serine. 5,10-Methylenetetrahydrofolate + Glycine + H2O <=> Tetrahydrofolate + L-Serine (R00945, EC 2.1.2.1). Catalysed by glycine hydroxymethyltransferase: LOCK900_1138.
  Glycine <=> Ammonia. Glycine + Tetrahydrofolate + NAD+ <=> 5,10-Methylenetetrahydrofolate + Ammonia + CO2 + NADH + H+ (R01221, EC 1.4.1.27). Catalysed by dihydrolipoyl dehydrogenase: LOCK900_1292.
  Riboflavin <=> FMN. ATP + Riboflavin <=> ADP + FMN (R00549, EC 2.7.1.26). Catalysed by riboflavin kinase / FMN adenylyltransferase: LOCK900_1552.
  FMN <=> FAD. ATP + FMN <=> Diphosphate + FAD (R00161, EC 2.7.7.2). Catalysed by riboflavin kinase / FMN adenylyltransferase: LOCK900_1552.
  1,4-Dihydroxy-2-naphthoate + all-trans-Polyprenyl diphosphate <=> Demethylmenaquinol. all-trans-Polyprenyl diphosphate + 1,4-Dihydroxy-2-naphthoate <=> Demethylmenaquinol + Diphosphate + CO2 (R10757, EC 2.5.1.74). Catalysed by 1,4-dihydroxy-2-naphthoate polyprenyltransferase: LOCK900_2141.
  D-Fructose 6-phosphate <=> D-Mannose 6-phosphate. D-Mannose 6-phosphate <=> D-Fructose 6-phosphate (R00772, EC 5.3.1.8). Catalysed by mannose-6-phosphate isomerase: LOCK900_0312.
  4-(Cytidine 5'-diphospho)-2-C-methyl-D-erythritol <=> 2-Phospho-4-(cytidine 5'-diphospho)-2-C-methyl-D-erythritol. 4-(Cytidine 5'-diphospho)-2-C-methyl-D-erythritol + ATP <=> 2-Phospho-4-(cytidine 5'-diphospho)-2-C-methyl-D-erythritol + ADP (R05634, EC 2.7.1.148). Catalysed by 4-diphosphocytidyl-2-C-methyl-D-erythritol kinase: LOCK900_2564.
  Anthraniloyl-CoA <=> 2-Methylquinolin-4-ol. Anthraniloyl-CoA + 2 Malonyl-CoA <=> 2-Methylquinolin-4-ol + 3 CO2 + 3 CoA (R12049, EC 2.3.1.-). Catalysed by acyl carrier protein: LOCK900_1601, LOCK900_2067.
  Indoleglycerol phosphate <=> Indole. Indoleglycerol phosphate <=> Indole + D-Glyceraldehyde 3-phosphate (R02340, EC 4.2.1.20). Catalysed by tryptophan synthase alpha chain: LOCK900_0082; tryptophan synthase beta chain: LOCK900_0083.
  L-Methionine <=> S-Adenosyl-L-methionine. Orthophosphate + Diphosphate + S-Adenosyl-L-methionine <=> ATP + L-Methionine + H2O (R00177, EC 2.5.1.6). Catalysed by S-adenosylmethionine synthetase: LOCK900_0803.
  Chorismate <=> Prephenate (R01715, EC 5.4.99.5). Catalysed by chorismate mutase: LOCK900_0978.
  Phenylpyruvate <=> L-Phenylalanine. L-Phenylalanine + 2-Oxoglutarate <=> Phenylpyruvate + L-Glutamate (R00694, EC 2.6.1.9). Catalysed by histidinol-phosphate aminotransferase: LOCK900_1409, LOCK900_1419.
  trans,trans-Farnesyl diphosphate <=> di-trans,poly-cis-Undecaprenyl diphosphate. trans,trans-Farnesyl diphosphate + 8 Isopentenyl diphosphate <=> di-trans,poly-cis-Undecaprenyl diphosphate + 8 Diphosphate (R06447, EC 2.5.1.31). Catalysed by undecaprenyl diphosphate synthase: LOCK900_1568.
  Acyl-carrier protein + Malonyl-CoA <=> Malonyl-[acyl-carrier protein]. Malonyl-CoA + Acyl-carrier protein <=> CoA + Malonyl-[acyl-carrier protein] (R01626, EC 2.3.1.39). Catalysed by [acyl-carrier-protein] S-malonyltransferase: LOCK900_2065.
  Acetyl-CoA <=> Malonyl-CoA. ATP + Acetyl-CoA + HCO3- <=> ADP + Orthophosphate + Malonyl-CoA (R00742, EC 6.4.1.2). Catalysed by acetyl-CoA carboxylase, biotin carboxylase subunit: LOCK900_2060; acetyl-CoA carboxylase carboxyl transferase subunit alpha: LOCK900_2058; acetyl-CoA carboxylase carboxyl transferase subunit beta: LOCK900_2059; acetyl-CoA carboxylase biotin carboxyl carrier protein: LOCK900_2062.
  cis-beta-D-Glucosyl-2-hydroxycinnamate <=> cis-2-Hydroxycinnamate. cis-beta-D-Glucosyl-2-hydroxycinnamate + H2O <=> cis-2-Hydroxycinnamate + D-Glucose (R04998, EC 3.2.1.21). Catalysed by beta-glucosidase: LOCK900_0630.
  Malonyl-CoA <=> Dodecanoyl-[acyl-carrier protein]. Malonyl-CoA + Acetyl-CoA <=> Dodecanoyl-[acyl-carrier protein] (R11671). Catalysed by 3-oxoacyl-[acyl-carrier protein] reductase: LOCK900_0385, LOCK900_0845, LOCK900_2006, LOCK900_2064; [acyl-carrier-protein] S-malonyltransferase: LOCK900_2065.
  Oxaloacetate <=> Phosphoenolpyruvate. ATP + Oxaloacetate <=> ADP + Phosphoenolpyruvate + CO2 (R00341, EC 4.1.1.49). Catalysed by phosphoenolpyruvate carboxykinase (ATP): LOCK900_1818.
  Phosphoenolpyruvate + Glycerone <=> Pyruvate + Glycerone phosphate (R01012, EC 2.7.1.121). Catalysed by phosphoenolpyruvate---glycerone phosphotransferase subunit DhaK: LOCK900_0473.
  Pyruvate <=> Phosphoenolpyruvate. ATP + Pyruvate <=> ADP + Phosphoenolpyruvate (R00200, EC 2.7.1.40). Catalysed by pyruvate kinase: LOCK900_1345.
  Pyruvate <=> Acetyl-CoA. Pyruvate + CoA + NAD+ <=> Acetyl-CoA + CO2 + NADH + H+ (R00209, EC 1.2.1.104). Catalysed by pyruvate dehydrogenase E1 component subunit alpha: LOCK900_1289; pyruvate dehydrogenase E1 component subunit beta: LOCK900_1290; dihydrolipoyl dehydrogenase: LOCK900_1292; pyruvate dehydrogenase E2 component (dihydrolipoyllysine-residue acetyltransferase): LOCK900_1291.
  L-Tyrosine <=> 3-(4-Hydroxyphenyl)pyruvate. L-Tyrosine + 2-Oxoglutarate <=> 3-(4-Hydroxyphenyl)pyruvate + L-Glutamate (R00734, EC 2.6.1.9). Catalysed by histidinol-phosphate aminotransferase: LOCK900_1409, LOCK900_1419.
  Dimethylallyl diphosphate <=> tRNA containing 6-isopentenyladenosine. Dimethylallyl diphosphate + tRNA adenine <=> Diphosphate + tRNA containing 6-isopentenyladenosine (R01122, EC 2.5.1.75). Catalysed by tRNA dimethylallyltransferase: LOCK900_1645.
  (S)-2-Acetolactate <=> (R)-Acetoin. (S)-2-Acetolactate <=> (R)-Acetoin + CO2 (R02948, EC 4.1.1.5). Catalysed by acetolactate decarboxylase: LOCK900_1844.
  2-Oxoglutarate <=> Succinyl-CoA. 2-Oxoglutarate + CoA + NAD+ <=> Succinyl-CoA + CO2 + NADH + H+ (R08549, EC 1.2.1.105). Catalysed by dihydrolipoyl dehydrogenase: LOCK900_1292.

Name of this pathway: Biosynthesis of secondary metabolites - Lacticaseibacillus rhamnosus LOCK900
KEGG pathway lro01110
Class: Pathway map
